Inorganic Ion Transport and Metabolism in Leuconostoc pseudomesenteroides PS12
Subsystem of EMBL GEMs Leuconostoc pseudomesenteroides PS12, a genome-scale metabolic model of Leuconostoc pseudomesenteroides PS12. It holds 12 reactions and 6 genes.
The model file names no subsystems; reactions are grouped by the subsystem or pathway that their identifiers have in BiGG, VMH, KEGG or MetaCyc, so a group may be only a fragment of its pathway.

1. Chloride transport out via proton antiport (2:1) (periplasm)
   H+ [cytosol] + 2 Chloride [periplasm] => 2 Chloride [cytosol] + H+ [periplasm]
   Genes: WP_036067601.1

2. Cobalt (Co+2) transport out via proton antiport (periplasm)
   Co2+ [cytosol] + H+ [periplasm] => H+ [cytosol] + Co2+ [periplasm]
   Genes: WP_004915677.1

3. Iron (II) transport via ABC system (periplasm)
   ATP [cytosol] + H2O [cytosol] + Fe2+ [periplasm] => ADP [cytosol] + Fe2+ [cytosol] + H+ [cytosol] + Phosphate [cytosol]
   Genes: WP_004912776.1 or WP_036068422.1

4. Hydrogen sulfide oxidation
   Hydrogen sulfide + 2 O2 => 2 H+ + Sulfate  (cytosol)

5. Magnesium (Mg+2) ABC transporter (ubtake, periplasm), EC 3.6.3.2
   ATP [cytosol] + H2O [cytosol] + Magnesium [periplasm] => ADP [cytosol] + H+ [cytosol] + Magnesium [cytosol] + Phosphate [cytosol]
   Genes: WP_004915781.1

6. Manganese (Mn+2) transport out via proton antiport (periplasm)
   Mn2+ [cytosol] + H+ [periplasm] => H+ [cytosol] + Mn2+ [periplasm]
   Genes: WP_004915677.1

7. Ammonia reversible transport (periplasm)
   Ammonium [periplasm] <=> Ammonium [cytosol]
   Genes: WP_004913126.1 (can also be spontaneous)

8. Nickle (Ni+2) transport out via proton antiport (periplasm)
   Nickel [cytosol] + H+ [periplasm] => H+ [cytosol] + Nickel [periplasm]
   Genes: WP_004915677.1

9. Cadmium (Cd+2) transport out via proton antiport (periplasm)
   Cadmium [cytosol] + H+ [periplasm] => H+ [cytosol] + Cadmium [periplasm]
   Genes: WP_004915677.1

10. Cadmium (+2) transport in via permease (no H+)
   Cadmium [periplasm] => Cadmium [cytosol]

11. Zinc (Zn+2) transport out via proton antiport (periplasm)
   Zinc [cytosol] + H+ [periplasm] => H+ [cytosol] + Zinc [periplasm]
   Genes: WP_004915677.1

12. Zinc transport in via permease (no H+)
   Zinc [periplasm] => Zinc [cytosol]